Transport, extracellular in Phocaeicola coprophilus DSM 18228 = JCM 13818
Subsystem of Bacteroides coprophilus DSM 18228 (cgj-tang/MAMBO_MCMC_run), a genome-scale metabolic model of Phocaeicola coprophilus DSM 18228 = JCM 13818. It holds 66 reactions and 22 genes.
The model file names no subsystems; reactions are grouped by the subsystem or pathway that their identifiers have in BiGG, VMH, KEGG or MetaCyc, so a group may be only a fragment of its pathway.

1. meso-2,6-Diaminoheptanedioate transport via proton symport, reversible (26DAPt2r)
   meso-2,6-Diaminoheptanedioate [extracellular] + proton [extracellular] <-> meso-2,6-Diaminoheptanedioate [cytosol] + proton [cytosol]

2. 2-Oxobutanoate transport via proton symport, reversible (2OBUTt2r)
   2-Oxobutanoate [extracellular] + proton [extracellular] <-> 2-Oxobutanoate [cytosol] + proton [cytosol]

3. 4-Hydroxybenzoate transport via proton symport (4HBZt2)
   4-hydroxybenzoate [extracellular] + proton [extracellular] <-> 4-hydroxybenzoate [cytosol] + proton [cytosol]

4. acgam[c] transport via proton symport (ACGAMtr2)
   N-acetyl-D-glucosamine [extracellular] + proton [extracellular] <-> N-acetyl-D-glucosamine [cytosol] + proton [cytosol]

5. acetate transporter (ACtr)
   acetate [extracellular] <-> acetate [cytosol]

6. adenine transport in via proton symport, reversible (ADEt2r)
   Adenine [extracellular] + proton [extracellular] <-> Adenine [cytosol] + proton [cytosol]

7. adenosine transport CNT3 (ADNCNT3tc)
   Adenosine [extracellular] + proton [extracellular] <-> Adenosine [cytosol] + proton [cytosol]
   Genes: 0000000.0.peg.555 [g44]

8. L-alanine reversible transport via proton symport (ALAt2r)
   L-alanine [extracellular] + proton [extracellular] <-> L-alanine [cytosol] + proton [cytosol]

9. L-arganine reversible transport via proton symport (ARGt2r)
   L-argininium(1+) [extracellular] + proton [extracellular] <-> L-argininium(1+) [cytosol] + proton [cytosol]

10. Biotin transport via ABC system (BTNabc)
   ATP [cytosol] + Biotin [extracellular] + Water [cytosol] -> ADP [cytosol] + Biotin [cytosol] + proton [cytosol] + hydrogenphosphate [cytosol]

11. Cob(1)alamin transport via ABC system (CBL1abc), EC 3.6.3.33
   ATP [cytosol] + Cob(I)alamin [extracellular] + Water [cytosol] -> ADP [cytosol] + Cob(I)alamin [cytosol] + proton [cytosol] + hydrogenphosphate [cytosol]
   Genes: 0000000.0.peg.2908 [g46] and 0000000.0.peg.2909 [g47]

12. L-cysteinylglycine transport via ABC system (CGLYabc)
   ATP [cytosol] + L-cysteinylglycine [extracellular] + Water [cytosol] -> ADP [cytosol] + L-cysteinylglycine [cytosol] + proton [cytosol] + hydrogenphosphate [cytosol]

13. chorismate transport in/out via proton symport (CHORt)
   chorismate [extracellular] + proton [extracellular] <-> chorismate [cytosol] + proton [cytosol]

14. Chitobiose transport via ABC system (CHTBSabc)
   ATP [cytosol] + N,N-diacetylchitobiose [extracellular] + Water [cytosol] -> ADP [cytosol] + N,N-diacetylchitobiose [cytosol] + proton [cytosol] + hydrogenphosphate [cytosol]

15. CO2 transporter via diffusion (CO2t)
   carbon dioxide [extracellular] <-> carbon dioxide [cytosol]

16. L-cysteine reversible transport via proton symport (CYSt2r)
   L-cysteine [extracellular] + proton [extracellular] <-> L-cysteine [cytosol] + proton [cytosol]

17. cytidine transport in via proton symport, reversible (CYTDt2r)
   Cytidine [extracellular] + proton [extracellular] <-> Cytidine [cytosol] + proton [cytosol]
   Genes: 0000000.0.peg.555 [g44]

18. deoxyadenosine transport in via proton symport reversible (DADNt2r)
   2-deoxyadenosine [extracellular] + proton [extracellular] <-> 2-deoxyadenosine [cytosol] + proton [cytosol]
   Genes: 0000000.0.peg.555 [g44]

19. deoxycytidine transport in via proton symport reversible (DCYTt2r)
   Deoxycytidine [extracellular] + proton [extracellular] <-> Deoxycytidine [cytosol] + proton [cytosol]
   Genes: 0000000.0.peg.555 [g44]

20. Fatty acid (dodecanoate) transport via facilitated irreversible diffusion (DDCAt)
   laurate [extracellular] <-> laurate [cytosol]

21. deoxyguanosine transport in via proton symport (DGSNt2)
   Deoxyguanosine [extracellular] + proton [extracellular] -> Deoxyguanosine [cytosol] + proton [cytosol]
   Genes: 0000000.0.peg.555 [g44]

22. deoxyinosine transport in via proton symport (DINSt2)
   Deoxyinosine [extracellular] + proton [extracellular] -> Deoxyinosine [cytosol] + proton [cytosol]
   Genes: 0000000.0.peg.555 [g44]

23. deoxyuridine transport in via proton symport (DURIt2)
   Deoxyuridine [extracellular] + proton [extracellular] -> Deoxyuridine [cytosol] + proton [cytosol]
   Genes: 0000000.0.peg.555 [g44]

24. D-lactate transport via proton symport (D_LACt2)
   proton [extracellular] + (R)-lactate [extracellular] <-> proton [cytosol] + (R)-lactate [cytosol]

25. Folate transport via ECF transporter (FOLabc)
   ATP [cytosol] + Folate [extracellular] + Water [cytosol] -> ADP [cytosol] + Folate [cytosol] + proton [cytosol] + hydrogenphosphate [cytosol]

26. formate transport via diffusion (FORt)
   Formate [extracellular] <-> Formate [cytosol]

27. Glycoaldehydye reversible transport (GCALDt)
   glycolaldehyde [extracellular] <-> glycolaldehyde [cytosol]

28. hydrolysis of Glycylleucine in the small intestine for cellular uptake (GLYLEUHYDROc), EC 3.4.11.2
   Glycylleucine + Water <-> Glycine + L-leucine  (cytosol)
   Genes: 0000000.0.peg.1410 [g79] or 0000000.0.peg.1958 [g80] or 0000000.0.peg.218 [g81] or 0000000.0.peg.957 [g82]

29. hydrolysis of Prolylglycine in the small intestine for cellular uptake (GLYPROPRO1c), EC 3.4.13.18
   Glycylproline + Water <-> Glycine + L-proline  (cytosol)
   Genes: 0000000.0.peg.1410 [g79] or 0000000.0.peg.1958 [g80] or 0000000.0.peg.218 [g81] or 0000000.0.peg.957 [g82]

30. glycine reversible transport via proton symport (GLYt2r)
   Glycine [extracellular] + proton [extracellular] <-> Glycine [cytosol] + proton [cytosol]

31. guanosine transport in via proton symport reversible (GSNt2r)
   Guanosine [extracellular] + proton [extracellular] <-> Guanosine [cytosol] + proton [cytosol]
   Genes: 0000000.0.peg.555 [g44]

32. Guanine transport (GUAt), EC 1.11.1.9
   Guanine [extracellular] <-> Guanine [cytosol]

33. H2O transport via diffusion (H2Ot)
   Water [extracellular] <-> Water [cytosol]

34. h2s transport (diffusion) (H2St)
   Hydrogen sulfide [extracellular] <-> Hydrogen sulfide [cytosol]

35. fatty acid transport via diffusion (HDCAtr)
   Hexadecanoate (n-C16:0) [extracellular] <-> Hexadecanoate (n-C16:0) [cytosol]

36. Mercury (Hg+2) ABC transporter (HG2abc)
   ATP [cytosol] + Water [cytosol] + Hg2+ [cytosol] -> ADP [cytosol] + proton [cytosol] + Hg2+ [extracellular] + hydrogenphosphate [cytosol]
   Genes: 0000000.0.peg.666 [g144]

37. Hypoxanthine transport irreversible (HYXNti)
   Hypoxanthine [extracellular] -> Hypoxanthine [cytosol]
   Genes: 0000000.0.peg.3018 [g317]

38. Isobutyrate transport via proton symport (ISOBUTt2r)
   proton [extracellular] + Isobutyrate, 2-Methylpropanoate [extracellular] <-> proton [cytosol] + Isobutyrate, 2-Methylpropanoate [cytosol]

39. Isocaproate transport via proton symport (ISOCAPRt2r)
   proton [extracellular] + Isocaproate [extracellular] <-> proton [cytosol] + Isocaproate [cytosol]

40. Isovalerate transport via proton symport (ISOVALt2r)
   proton [extracellular] + Isovalerate, 3-Methylbutanoate [extracellular] <-> proton [cytosol] + Isovalerate, 3-Methylbutanoate [cytosol]

41. Nicotinic acid transport by proton symport reversible (NACt2r)
   proton [cytosol] + Nicotinate [cytosol] <-> proton [extracellular] + Nicotinate [extracellular]

42. sodium proton antiporter (H:NA is 1:1) (NAt3_1)
   proton [extracellular] + Sodium [cytosol] <-> proton [cytosol] + Sodium [extracellular]
   Genes: 0000000.0.peg.1906 [g406] or 0000000.0.peg.1906 [g406]

43. Nicotinamide transport by proton symport reversible (NCAMt2r)
   proton [cytosol] + Nicotinamide [cytosol] <-> proton [extracellular] + Nicotinamide [extracellular]

44. NH4tb, EC 3.2.1.18
   Ammonium [extracellular] <-> Ammonium [cytosol]

45. o2 transport (diffusion) (O2t), EC 3.1.3.5
   O2 [extracellular] <-> O2 [cytosol]

46. fatty acid transport via diffusion (OCDCAtr)
   octadecanoate (n-C18:0) [extracellular] <-> octadecanoate (n-C18:0) [cytosol]

47. fatty acid transport via diffusion (OCDCEAtr)
   octadecenoate (n-C18:1) [extracellular] <-> octadecenoate (n-C18:1) [cytosol]

48. ornithine transport via diffusion (extracellular to periplasm) (ORNt)
   Ornithine [extracellular] <-> Ornithine [cytosol]

49. Lead (Pb+2) ABC transporter (PBt)
   ATP [cytosol] + Water [cytosol] + Lead [cytosol] -> ADP [cytosol] + proton [cytosol] + Lead [extracellular] + hydrogenphosphate [cytosol]
   Genes: 0000000.0.peg.666 [g144]

50. PIt6b, EC 3.2.1.18
   proton [extracellular] + hydrogenphosphate [extracellular] <-> proton [cytosol] + hydrogenphosphate [cytosol]
   Genes: 0000000.0.peg.2261 [g467]

51. PIt7ir
   3 Sodium [extracellular] + hydrogenphosphate [extracellular] -> 3 Sodium [cytosol] + hydrogenphosphate [cytosol]
   Genes: 0000000.0.peg.2162 [g468]

52. Propionate transport via proton symport reversible (PPAt2r)
   proton [cytosol] + propionate [cytosol] <-> proton [extracellular] + propionate [extracellular]

53. Diphosphate export via proton symport (PPIt2e)
   proton [cytosol] + Diphosphate [cytosol] -> proton [extracellular] + Diphosphate [extracellular]
   Genes: 0000000.0.peg.2261 [g467]

54. Pyridoxal transport (PYDXtr), EC 3.4.2.1
   Pyridoxal [extracellular] <-> Pyridoxal [cytosol]

55. stachyose transport via ABC system (import) (STYSabc)
   ATP [cytosol] + Water [cytosol] + Stachyose [extracellular] -> ADP [cytosol] + proton [cytosol] + hydrogenphosphate [cytosol] + Stachyose [cytosol]

56. succinate transport via proton symport (SUCCt2r)
   proton [extracellular] + Succinate [extracellular] <-> proton [cytosol] + Succinate [cytosol]

57. sucrose transport in via proton symport (SUCRt2)
   proton [extracellular] + Sucrose [extracellular] -> proton [cytosol] + Sucrose [cytosol]

58. thymidine transport in via proton symport reversible (THMDt2r)
   proton [extracellular] + Thymidine [extracellular] <-> proton [cytosol] + Thymidine [cytosol]
   Genes: 0000000.0.peg.555 [g44]

59. tetradecanoate (transport) (TTDCAtr)
   tetradecanoate (n-C14:0) [extracellular] <-> tetradecanoate (n-C14:0) [cytosol]

60. Urea transport via facilitate diffusion (UREAt), EC 2.7.4.14
   Urea [extracellular] <-> Urea [cytosol]

61. uridine transport in via proton symport reversible (URIt2r)
   proton [extracellular] + Uridine [extracellular] <-> proton [cytosol] + Uridine [cytosol]
   Genes: 0000000.0.peg.555 [g44]

62. Major Facilitator(MFS) TCDB:2.A.1.14.6 (r2137)
   Chloride [extracellular] <-> Chloride [cytosol]
   Genes: 0000000.0.peg.2835 [g688] or 0000000.0.peg.661 [g689]

63. cadmium transport out via antiport, reversible (CD2t6r)
   Cadmium [cytosol] + proton [extracellular] + potassium [extracellular] <-> Cadmium [extracellular] + proton [cytosol] + potassium [cytosol]
   Genes: 0000000.0.peg.2594 [g145]

64. potassium transport via uniport reversible (facilitated diffusion) (Kt1r)
   potassium [extracellular] <-> potassium [cytosol]
   Genes: 0000000.0.peg.3010 [g333]

65. potassium proton antiporter irreversible (Kt3)
   proton [extracellular] + potassium [cytosol] -> proton [cytosol] + potassium [extracellular]
   Genes: 0000000.0.peg.1968 [g334] or 0000000.0.peg.40 [g335] or 0000000.0.peg.585 [g336]

66. H+/K+ gastric/non-gastric P-ATPase and ABC ATPase (HKt), EC 3.6.3.10
   ATP [cytosol] + Water [cytosol] + potassium [extracellular] -> ADP [cytosol] + proton [extracellular] + potassium [cytosol] + hydrogenphosphate [cytosol]
   Genes: 0000000.0.peg.36 [g304] and 0000000.0.peg.37 [g305] and 0000000.0.peg.38 [g306]

Genes: 0000000.0.peg.555, 0000000.0.peg.2908, 0000000.0.peg.2909, 0000000.0.peg.2594, 0000000.0.peg.1410, 0000000.0.peg.1958, 0000000.0.peg.218, 0000000.0.peg.957, 0000000.0.peg.666, 0000000.0.peg.36, 0000000.0.peg.37, 0000000.0.peg.38, 0000000.0.peg.3018, 0000000.0.peg.3010, 0000000.0.peg.1968, 0000000.0.peg.40, 0000000.0.peg.585, 0000000.0.peg.1906, 0000000.0.peg.2261, 0000000.0.peg.2162, 0000000.0.peg.2835, 0000000.0.peg.661